AGORA2 Salmonella enterica subsp enterica serovar Virchow str SL491: Arginine and proline metabolism
Organism: Salmonella enterica subsp enterica serovar Virchow str SL491
46 reactions and 70 genes.

1. 1-Pyrroline-4-hydroxy-2-carboxylate aminohydrolase (decyclizing), EC 3.5.4.22
   1-Pyrroline-4-hydroxy-2-carboxylate + H2O + H+ ⇌ 2,5-Dioxopentanoate + Ammonium  (cytosol)
   Genes: SEV_RS22940

2. 5-deoxyadenosine nuclosidase
   5-Deoxyadenosine + H2O → 5-deoxyribose + Adenine  (cytosol)

3. acetylornithine transaminase, EC 2.6.1.11
   N(2)-acetyl-L-ornithine + 2-Oxoglutarate ⇌ 2-acetamido-5-oxopentanoate + L-glutamate  (cytosol)
   Genes: 465517.1.783_7.peg

4. glutamate 5-kinase, EC 2.7.2.11
   ATP + L-glutamate → ADP + L-Glutamate 5-phosphate  (cytosol)
   Genes: 465517.1.4728.peg

5. Glutamate-5-semialdehyde dehydrogenase, reversible, EC 1.2.1.41
   L-Glutamate 5-phosphate + H+ + NADPH ⇌ L-Glutamate 5-semialdehyde + NADP+ + phosphate  (cytosol)
   Genes: 465517.1.4727.peg

6. ornithine transacetylase, EC 2.3.1.35
   N(2)-acetyl-L-ornithine + L-glutamate ⇌ N-acetyl-L-glutamate(2-) + Ornithine  (cytosol)
   Genes: 465517.1.784.peg

7. acetylglutamate kinase, EC 2.7.2.8
   N-acetyl-L-glutamate(2-) + ATP → N-acetyl-L-gamma-glutamyl phosphate(3-) + ADP  (cytosol)
   Genes: (SEV_RS03775 or WP_001068659.1) or (WP_001068659.1 or SEV_RS03775)

8. L-Arginine:glycine amidinotransferase
   4-Aminobutanoate + L-arginine ⇌ 4-Guanidinobutanoate + Ornithine  (cytosol)
   Genes: SEV_RS03805 or WP_001072435.1 or SEV_RS12085 or SEV_RS01280 or WP_000130175.1

9. 4-Guanidinobutanoate amidinohydrolase
   4-Guanidinobutanoate + H2O ⇌ 4-Aminobutanoate + Urea  (cytosol)
   Genes: WP_001180687.1 or SEV_RS07885

10. Adenosylmethionine Decarboxylase, EC 4.1.1.50
   S-Adenosyl-L-methionine + H+ → S-Adenosylmethioninamine + CO2  (cytosol)
   Genes: SEV_RS00470

11. allophanate hydrolase, EC 3.5.1.54
   Allophanate + H2O + 3 H+ → 2 CO2 + 2 Ammonium  (cytosol)
   Genes: SEV_RS21470 and SEV_RS21475

12. amidase, EC 3.5.1.4
   4-Guanidinobutanamide + H2O → 4-Guanidinobutanoate + Ammonium  (cytosol)
   Genes: SEV_RS23500

13. amidase, EC 3.5.1.4
   H2O + 2-Phenylacetamide → Ammonium + phenylacetate  (cytosol)
   Genes: SEV_RS23500

14. amidase, EC 3.5.1.4
   Acetamide + H2O → Acetate + Ammonium  (cytosol)
   Genes: SEV_RS23500

15. amidase, EC 3.5.1.4
   Acrylamide + H2O → acrylate + Ammonium  (cytosol)
   Genes: SEV_RS23500

16. Arginine deiminase, EC 3.5.3.6
   L-arginine + H2O → L-citrulline + Ammonium  (cytosol)
   Genes: (WP_000410835.1 or SEV_RS02040) or (SEV_RS02040 or WP_000410835.1)

17. arginine decarboxylase, EC 4.1.1.19
   L-arginine + H+ → agmatinium(2+) + CO2  (cytosol)
   Genes: SEV_RS02900 or SEV_RS09180 or (WP_001278580.1 or WP_000978692.1)

18. agmatinase, EC 3.5.3.11
   agmatinium(2+) + H2O → Putrescine + Urea  (cytosol)
   Genes: SEV_RS09225 or WP_000105550.1

19. Spermidine:putrescine 4-aminobutyltransferase
   Putrescine + Spermidine ⇌ trimethylenediaminium + Homospermidine  (cytosol)
   Genes: WP_000197216.1 or SEV_RS06470 or SEV_RS03855

20. Putrescine:putrescine 4-aminobutyltransferase (ammonia-forming)
   2 Putrescine ⇌ Homospermidine + Ammonium  (cytosol)
   Genes: SEV_RS03855 or SEV_RS06470 or WP_000197216.1

21. Putrescine Transaminase, EC 2.6.1.29
   2-Oxoglutarate + Putrescine → 4-Aminobutanal + L-glutamate  (cytosol)
   Genes: SEV_RS08435 or WP_000581216.1

22. Arginine racemase
   L-arginine ⇌ D-arginine  (cytosol)
   Genes: SEV_RS12520 or SEV_RS04440

23. Arginine succinyltransferase, EC 2.3.1.109
   L-arginine + Succinyl-CoA → CoA + H+ + N2-Succinyl-L-arginine  (cytosol)
   Genes: SEV_RS18400 or WP_001263897.1

24. Succinylarginine dihydrolase, EC 2.6.1.69
   2 H2O + 2 H+ + N2-Succinyl-L-arginine → CO2 + 2 Ammonium + N2-Succinyl-L-ornithine  (cytosol)
   Genes: (SEV_RS18390 or WP_000123952.1) or (WP_000410835.1 or SEV_RS02040)

25. Succinylornithine transaminase, EC 2.6.1.81
   2-Oxoglutarate + N2-Succinyl-L-ornithine → L-glutamate + N2-Succinyl-L-glutamate 5-semialdehyde  (cytosol)
   Genes: SEV_RS18405

26. Succinylglutamic semialdehyde dehydrogenase, EC 1.2.1.71
   H2O + NAD+ + N2-Succinyl-L-glutamate 5-semialdehyde → 2 H+ + NADH + N2-Succinyl-L-glutamate  (cytosol)
   Genes: SEV_RS18395

27. Succinylglutamate desuccinylase, EC 3.5.1.96
   H2O + N2-Succinyl-L-glutamate → L-glutamate + Succinate  (cytosol)
   Genes: (SEV_RS18385 or WP_000368458.1) or (SEV_RS18385 or WP_000368458.1)

28. Carbamate kinase, EC 2.7.2.2
   ATP + CO2 + Ammonium ⇌ ADP + Carbamoyl phosphate + 2 H+  (cytosol)
   Genes: WP_000855342.1 or WP_000428748.1 or SEV_RS02045 or SEV_RS22370

29. N-acetylornithine carbamoyltransferase, EC 2.1.3.9
   N(2)-acetyl-L-ornithine + Carbamoyl phosphate → N-Acetyl-L-citrulline + phosphate  (cytosol)
   Genes: WP_001103265.1 or SEV_RS12080 or WP_000087331.1 or WP_000593032.1 or WP_000098646.1 or SEV_RS09235

30. Creatinine iminohydrolase
   creatinine + H2O + H+ ⇌ N-Methylhydantoin + Ammonium  (cytosol)
   Genes: SEV_RS15940 or WP_001176284.1

31. Diamine oxidase
   1,5-Diaminopentane + H2O + O2 → 5-Aminopentanal + Hydrogen peroxide + Ammonium  (cytosol)
   Genes: WP_001094307.1

32. L-Erythro-4-Hydroxyglutamate:2-Oxoglutarate Aminotransferase, EC 2.6.1.1
   2-Oxoglutarate + erythro-4-hydroxy-L-glutamate(1-) → 4-hydroxy-2-oxoglutarate(2-) + L-glutamate  (cytosol)
   Genes: SEV_RS20020

33. 2-dehydro-3-deoxy-phosphogluconate aldolase, EC 4.1.2.14
   4-hydroxy-2-oxoglutarate(2-) ⇌ glyoxylate + Pyruvate  (cytosol)
   Genes: ((SEV_RS05755 or SEV_RS02140 or SEV_RS15050) and SEV_RS15050) or (SEV_RS05755 or SEV_RS02140 or SEV_RS15050)

34. gamma-glutamyl-gamma aminobutyric acid dehydrogenase, EC 1.2.1.-
   gamma-glutamyl-gamma-butyraldehyde + H2O + NADP+ ⇌ gamma-glutamyl-gamma aminobutyric acid + 2 H+ + NADPH  (cytosol)
   Genes: WP_001289138.1 or SEV_RS06900 or WP_000799940.1

35. Gamma-glutamyl-gamma aminobutyric acid dehydrogenase, NAD, EC 1.2.1.-
   gamma-glutamyl-gamma-butyraldehyde + H2O + NAD+ ⇌ gamma-glutamyl-gamma aminobutyric acid + 2 H+ + NADH  (cytosol)
   Genes: WP_000799940.1 or SEV_RS06900 or WP_001289138.1

36. S-Adenosyl-L-methionine:[myelin-basic-protein]-arginine N-omega methyltransferase
   S-Adenosyl-L-methionine + [Myeline basic protein] L-arginine ⇌ S-Adenosyl-L-homocysteine + H+ + [Myeline basic protein] N(omega)-methyl-L-arginine  (cytosol)
   Genes: WP_000095960.1

37. N-Methylputrescine Hydrolase
   H2O + N-methylputrescinium(2+) + O2 → 4-Methylaminobutanal + Hydrogen peroxide + Ammonium  (cytosol)
   Genes: WP_001094307.1

38. methylthioadenosine nucleosidase, EC 3.2.2.16
   5-Methylthioadenosine + H2O → 5-Methylthio-D-ribose + Adenine  (cytosol)
   Genes: SEV_RS00225 and SEV_RS00225

39. L-ProlineNADP+ 5-oxidoreductase, EC 1.5.1.2
   NADP+ + L-proline ⇌ 1-Pyrroline-5-carboxylate + 2 H+ + NADPH  (cytosol)
   Genes: SEV_RS23095 or WP_000412195.1

40. L-ProlineNAD+ 5-Oxidoreductase, EC 1.5.1.2, 1.5.99.8
   NAD+ + L-proline → 1-Pyrroline-5-carboxylate + 2 H+ + NADH  (cytosol)
   Genes: SEV_RS23095 or WP_000412195.1

41. Proline Dehydrogenase, EC 1.5.-.-, 1.5.99.8
   FAD + L-proline → 1-Pyrroline-5-carboxylate + FADH2 + H+  (cytosol)
   Genes: SEV_RS19360

42. Proline dehydrogenase (trans-4-Hydroxy-L-proline), EC 1.5.99.8
   trans-4-hydroxy-L-proline + FAD ⇌ L-1-Pyrroline-3-hydroxy-5-carboxylate + FADH2 + H+  (cytosol)
   Genes: SEV_RS19360

43. Glutathionylspermidine amidase, EC 3.5.1.78
   Glutathionylspermidine + H2O → Reduced glutathione + Spermidine  (cytosol)
   Genes: SEV_RS08845

44. Glutathionylspermidine synthetase, EC 6.3.1.8
   ATP + Reduced glutathione + Spermidine → ADP + Glutathionylspermidine + H+ + phosphate  (cytosol)
   Genes: SEV_RS08845 or WP_000442833.1

45. Spermidine acetyltransferase, EC 2.3.1.57
   Acetyl-CoA + Spermidine → N(1)-acetylspermidinium(2+) + CoA + H+  (cytosol)
   Genes: SEV_RS17050 or WP_000199997.1

46. Spermidine acetyltransferase (N8), EC 2.3.1.57, 2.6.1.29
   Acetyl-CoA + Spermidine → CoA + H+ + N(8)-acetylspermidinium(2+)  (cytosol)
   Genes: SEV_RS17050 or WP_000199997.1

Genes: SEV_RS22940, WP_001180687.1, SEV_RS07885, SEV_RS03775, WP_001068659.1, WP_001103265.1, SEV_RS12080, WP_000087331.1, WP_000593032.1, WP_000098646.1, SEV_RS09235, 465517.1.783_7.peg, SEV_RS00470, SEV_RS09225, WP_000105550.1, SEV_RS21470, SEV_RS21475, SEV_RS23500, SEV_RS03805, WP_001072435.1, SEV_RS12085, SEV_RS01280, WP_000130175.1, WP_000410835.1, SEV_RS02040, SEV_RS02900, SEV_RS09180, WP_001278580.1, WP_000978692.1, SEV_RS12520, SEV_RS04440, SEV_RS18400, WP_001263897.1, WP_000855342.1, WP_000428748.1, SEV_RS02045, SEV_RS22370, SEV_RS15940, WP_001176284.1, WP_001094307.1, SEV_RS05755, SEV_RS02140, SEV_RS15050, SEV_RS20020, 465517.1.4727.peg, WP_001289138.1, SEV_RS06900, WP_000799940.1, 465517.1.4728.peg, SEV_RS08845, WP_000442833.1, WP_000095960.1, SEV_RS00225, 465517.1.784.peg, SEV_RS23095, WP_000412195.1, SEV_RS19360, WP_000197216.1, SEV_RS06470, SEV_RS03855, SEV_RS08435, WP_000581216.1, SEV_RS18390, WP_000123952.1, SEV_RS18385, WP_000368458.1, SEV_RS18395, SEV_RS18405, SEV_RS17050, WP_000199997.1